One subsystem of AGORA2 Escherichia coli HM26, a genome-scale metabolic model of Escherichia coli HM26, version 2.01: 20 reactions and 28 genes.

1. L-aspartate oxidase, EC 1.4.3.16
   L-aspartate + H2O + O2 → Hydrogen peroxide + Ammonium + Oxaloacetate  (cytosol)
   Genes: HM26_RS07705 or WP_001551512.1

2. L-aspartate oxidase, EC 1.4.3.16
   L-aspartate + Fumarate → H+ + Iminoaspartate + Succinate  (cytosol)

3. quinolinate synthase, EC 4.1.99.-
   Dihydroxyacetone phosphate + Iminoaspartate → 2 H2O + phosphate + quinolinate(2-)  (cytosol)
   Genes: 1308540.3.2288.peg

4. Nicotinate-Nucleotide Diphosphorylase (Carboxylating), EC 2.4.2.19
   2 H+ + 5-Phospho-alpha-D-ribose 1-diphosphate + quinolinate(2-) → CO2 + Nicotinate D-ribonucleotide + Diphosphate  (cytosol)
   Genes: 1308540.3.320.peg

5. Nicotinate-Nucleotide Adenylyltransferase, EC 2.7.7.1, 2.7.7.18
   ATP + H+ + Nicotinate D-ribonucleotide → Deamino-NAD+ + Diphosphate  (cytosol)
   Genes: 1308540.3.4149_4.peg

6. NAD synthase (nh3), EC 6.3.1.5, 6.3.5.1
   ATP + Deamino-NAD+ + Ammonium → AMP + H+ + NAD+ + Diphosphate  (cytosol)
   Genes: 1308540.3.648.peg

7. NAD Synthase (Glutamine-Hydrolysing), EC 6.3.5.1
   ATP + Deamino-NAD+ + L-glutamine + H2O → AMP + L-glutamate + H+ + NAD+ + Diphosphate  (cytosol)
   Genes: WP_001551475.1

8. Nicotinate-nucleotide dimethylbenzimidazole phosphoribosyltransferase, EC 2.4.2.21
   5,6-Dimethylbenzimidazole + Nicotinate D-ribonucleotide → N1-(5-Phospho-alpha-D-ribosyl)-5,6-dimethylbenzimidazole + H+ + Nicotinate  (cytosol)
   Genes: HM26_RS03395 or WP_001595897.1

9. NAPRTase, EC 2.4.2.11
   H+ + Nicotinate + 5-Phospho-alpha-D-ribose 1-diphosphate → Nicotinate D-ribonucleotide + Diphosphate  (cytosol)
   Genes: WP_001305916.1 or HM26_RS05970

10. Nicotinate D-Ribonucleotide Phosphohydrolase, EC 3.1.3.-, 3.1.3.5
   H2O + Nicotinate D-ribonucleotide → Nicotinate D-ribonucleoside + phosphate  (cytosol)
   Genes: HM26_RS20900 or HM26_RS21195

11. nucleotide phosphatase, EC 2.4.2.1
   H+ + Nicotinate + alpha-D-Ribose 1-phosphate ⇌ Nicotinate D-ribonucleoside + phosphate  (cytosol)
   Genes: HM26_RS00895 or (WP_001551432.1 or WP_000224877.1)

12. L-aspartate oxidase, EC 1.4.3.16
   L-aspartate + O2 → Hydrogen peroxide + H+ + Iminoaspartate  (cytosol)
   Genes: 1308540.3.1522.peg

13. NAD Kinase, EC 2.7.1.23
   ATP + NAD+ → ADP + H+ + NADP+  (cytosol)
   Genes: HM26_RS15605

14. NAD kinase (dTTP), EC 2.7.1.23
   dTTP + NAD+ → dTDP + H+ + NADP+  (cytosol)
   Genes: HM26_RS15605

15. NADP phosphatase, EC 3.1.3.-, 3.1.3.1, 3.1.3.2
   H2O + NADP+ → NAD+ + phosphate  (cytosol)
   Genes: WP_001309561.1

16. nicotinamide-nucleotide adenylyltransferase, EC 2.7.7.1, 2.7.7.18
   ATP + H+ + NMN → NAD+ + Diphosphate  (cytosol)
   Genes: HM26_RS00925 or HM26_RS21035

17. NMN phosphatase, EC 3.1.3.2
   ADP + H+ + NMN → ATP + N-Ribosylnicotinamide  (cytosol)
   Genes: HM26_RS00925 or HM26_RS01150

18. Purine-Nucleoside Phosphorylase, EC 2.4.2.-, 2.4.2.1
   phosphate + N-Ribosylnicotinamide ⇌ H+ + Nicotinamide + alpha-D-Ribose 1-phosphate  (cytosol)
   Genes: HM26_RS00895 or (WP_001551432.1 or WP_000224877.1)

19. nicotinamidase, EC 3.5.1.19
   H2O + Nicotinamide → Nicotinate + Ammonium  (cytosol)
   Genes: HM26_RS04635

20. NAD(P) transhydrogenase (B-specific), EC 1.6.1.1
   NAD+ + NADPH ⇌ NADH + NADP+  (cytosol)
   Genes: (HM26_RS20745 or WP_001120810.1) or HM26_RS02525 or (HM26_RS02520 or WP_001551150.1)

Genes: HM26_RS07705, WP_001551512.1, 1308540.3.1522.peg, HM26_RS15605, WP_001309561.1, 1308540.3.648.peg, WP_001551475.1, WP_001305916.1, HM26_RS05970, HM26_RS00925, HM26_RS21035, HM26_RS01150, HM26_RS04635, 1308540.3.4149_4.peg, HM26_RS03395, WP_001595897.1, 1308540.3.320.peg, HM26_RS00895, WP_001551432.1, WP_000224877.1, HM26_RS20900, HM26_RS21195, 1308540.3.2288.peg, HM26_RS20745, WP_001120810.1, HM26_RS02525, HM26_RS02520, WP_001551150.1

Subsystem: NAD metabolism